RNA degradation - Sphingobium sp. SYK-6
KEGG pathway ssy03018
Organism: Sphingobium sp. SYK-6 (Prokaryotes > Bacteria > Alphaproteobacteria > Sphingobium)
The steps and any description are KEGG's general ones. This genome's genes are matched to them by orthology.
Class: Genetic Information Processing > Folding, sorting and degradation

The correct processing, quality control and turnover of cellular RNA molecules are critical to many aspects in the expression of genetic information. In eukaryotes, two major pathways of mRNA decay exist and both pathways are initiated by poly(A) shortening of the mRNA. In the 5' to 3' pathway, this is followed by decapping which then permits the 5' to 3' exonucleolytic degradation of transcripts. In the 3' to 5' pathway, the exosome, a large multisubunit complex, plays a key role. The exosome exists in archaeal cells, too. In bacteria, endoribonuclease E, a key enzyme involved in RNA decay and processing, organizes a protein complex called degradosome. RNase E or R interacts with the phosphate-dependent exoribonuclease polynucleotide phosphorylase, DEAD-box helicases, and additional factors in the RNA-degrading complex.

Genes:
- ppk (SLG_15050): polyphosphate kinase [K00937; EC 2.7.4.1]
- pnp (SLG_11720): polyribonucleotide nucleotidyltransferase [K00962; EC 2.7.7.8]
- cca (SLG_00900): tRNA nucleotidyltransferase [K00970; EC 2.7.7.19]
- eno (SLG_24020): enolase [K01689; EC 4.2.1.11]
- rho (SLG_39090): transcription termination factor Rho [K03628]
- recQ (SLG_24320): ATP-dependent DNA helicase RecQ [K03654; EC 5.6.2.4]
- hfq (SLG_17940): protein Hfq [K03666]
- dnaK (SLG_16080): chaperone protein DnaK [K04043]
- groEL (SLG_00820): 60 kDa chaperonin [K04077; EC 5.6.1.7]
- groEL (SLG_26710): 60 kDa chaperonin [K04077; EC 5.6.1.7]
- SLG_29990: putative helicase [K05592; EC 5.6.2.7]
- rne (SLG_36350): putative ribonuclease E [K08300; EC 3.1.26.12]
- rppH (SLG_17640): RNA pyrophosphohydrolase [K08311; EC 3.6.1.-]
- SLG_05140: putative helicase [K11927; EC 5.6.2.7]
- rnr (SLG_02160): ribonuclease R [K12573; EC 3.1.13.1]
- SLG_23020: putative hydrolase [K12574; EC 3.1.-.-]
